MAG4 (Sahak212/metabolic_models): Reactions with no subsystem (part 1 of 3)
Organism: an organism or community that the file does not name
478 reactions and 69 genes.

- H2O [cytosol] + ATP [cytosol] + L-Glutamate [extracellular space] → Phosphate [cytosol] + H+ [cytosol] + ADP [cytosol] + L-Glutamate [cytosol]. ATP phosphohydrolase (polar-amino-acid-importing) (EC 3.6.3.21), encoded by contig_3_325320_324613 or contig_3_159372_158644.
- 36.5026 H2O + 0.00516549 TPP + 0.00516549 Riboflavin + 41.3099 ATP + 0.00516549 NAD + 0.00729432 Fe2+ + 0.00729432 fe3 + 0.302882 L-Glutamate + 0.302882 L-Glutamine + 0.00516549 NADP + 0.0434226 UTP + 0.00516549 FAD + 0.131709 L-Methionine + 0.00516549 S-Adenosyl-L-methionine + 0.00516549 CoA + 0.0652348 GTP + 0.172125 L-Aspartate + 0.31049 L-Alanine + 0.475007 Glycine + 0.375631 L-Lysine + 0.00729432 Sulfate + 0.224428 L-Arginine + 0.0401911 CTP + 0.25153 L-Serine + 0.0632392 L-Tryptophan + 0.204458 L-Phenylalanine + 0.128856 L-Tyrosine + 0.0660921 L-Cysteine + 0.00516549 Tetrahydrofolate + 0.00516549 10-Formyltetrahydrofolate + 0.403209 L-Leucine + 0.0142772 dATP + 0.00516549 Putrescine + 0.0950965 L-Histidine + 0.357087 L-Valine + 0.00516549 5-Methyltetrahydrofolate + 0.186865 L-Proline + 0.21682 L-Threonine + 0.02779 dGTP + 0.00516549 Spermidine + 0.0142772 TTP + 0.313819 L-Isoleucine + 0.02779 dCTP + 0.00189231 Bactoprenyl diphosphate + 0.00516549 Pyridoxal phosphate + 0.00516549 Heme + 0.00729432 Mn2+ + 0.00729432 Zn2+ + 0.00729432 Co2+ + 0.00516549 ACP + 0.00729432 Ca2+ + 0.00729432 Cu2+ + 0.00729432 K+ + 0.00516549 GSH + 0.172125 L-Asparagine + 0.00729432 Cl- + 0.00729432 Mg + 0.00189231 glycerol teichoic acid (n=45), linked, unsubstituted + 0.00189231 glycerol teichoic acid (n=45), linked, glucose substituted + 0.00189231 glycerol teichoic acid (n=45), linked, D-ala substituted + 0.00516549 Calomide + 0.00516549 Siroheme + 0.00868944 Phosphatidylglycerol dioctadecanoyl + 0.00868944 Stearoylcardiolipin (B. subtilis) + 0.00868944 Diisoheptadecanoylphosphatidylglycerol + 0.00868944 Isoheptadecanoylcardiolipin (B. subtilis) + 0.00868944 Dianteisoheptadecanoylphosphatidylglycerol + 0.00868944 Anteisoheptadecanoylcardiolipin (B. subtilis) + 0.00868944 phosphatidylethanolamine dioctadecanoyl + 0.00868944 Dianteisoheptadecanoylphosphatidylethanolamine + 0.00868944 Diisoheptadecanoylphosphatidylethanolamine + 0.00189231 tcam + 0.00189231 Peptidoglycan polymer (n subunits) + 0.00189231 Stearoyllipoteichoic acid (n=24), linked, unsubstituted + 0.00189231 Isoheptadecanoyllipoteichoic acid (n=24), linked, unsubstituted + 0.00189231 Anteisoheptadecanoyllipoteichoic acid (n=24), linked, unsubstituted + 0.00189231 Stearoyllipoteichoic acid (n=24), linked, glucose substituted + 0.00189231 Isoheptadecanoyllipoteichoic acid (n=24), linked, glucose substituted + 0.00189231 Anteisoheptadecanoyllipoteichoic acid (n=24), linked, glucose substituted + 0.00189231 Stearoyllipoteichoic acid (n=24), linked, N-acetyl-D-glucosamine + 0.00189231 Isoheptadecanoyllipoteichoic acid (n=24), linked, N-acetyl-D-glucosamine + 0.00189231 Anteisoheptadecanoyllipoteichoic acid (n=24), linked, N-acetyl-D-glucosamine + 0.00189231 Stearoyllipoteichoic acid (n=24), linked, D-alanine substituted + 0.00189231 Isoheptadecanoyllipoteichoic acid (n=24), linked, D-alanine substituted + 0.00189231 Anteisoheptadecanoyllipoteichoic acid (n=24), linked, D-alanine substituted → 0.285898 PPi + 41.2497 Phosphate + 41.257 H+ + 41.257 ADP + 0.00516549 Dimethylbenzimidazole + 0.00756924 Peptidoglycan polymer (n-1 subunits) + 0.00516549 apo-ACP + 0.00516549 Cobinamide + Biomass in the cytosol. Bacterial Gram-positive biomass reaction, no gene assigned.
- ATP + Cobinamide ⇌ Triphosphate + Adenosyl cobinamide in the cytosol. ATP:cobinamide Cobeta-adenosyltransferase (EC 2.5.1.17), no gene assigned.
- H+ + AMP + Triphosphate ⇌ PPi + ADP in the cytosol. adenylate kinase (Inorganic triphosphate), no gene assigned.
- Triphosphate + D-Glucose → PPi + H+ + D-glucose-6-phosphate in the cytosol. Polyphosphate-glucokinase-reversible, no gene assigned.
- D-Glucose + Glycerol-3-phosphate ⇌ D-glucose-6-phosphate + Glycerol in the cytosol. sn-Glycerol-3-phosphate:D-glucose 6-phosphotransferase (EC 2.7.1.142), no gene assigned.
- Glucose-1-phosphate ⇌ D-glucose-6-phosphate in the cytosol. alpha-D-Glucose 1-phosphate 1,6-phosphomutase (EC 5.4.2.2, 2.7.5.1), no gene assigned.
- D-glucose-6-phosphate + GDP-glucose ⇌ GDP + Trehalose 6-phosphate in the cytosol. GDPglucose:D-glucose-6-phosphate 1-alpha-D-glucosyltransferase (EC 2.4.1.36), no gene assigned.
- beta-D-Glucose 6-phosphate + GDP-glucose ⇌ GDP + Trehalose 6-phosphate in the cytosol. GDP-glucose:D-glucose-6-phosphate 1-alpha-D-glucosyltransferase (EC 2.4.1.36), no gene assigned.
- 2 Phosphatidylglycerol ⇌ Glycerol + Cardiolipin in the cytosol. cardiolipin synthase (EC 2.7.8.-), no gene assigned.
- 2 Phosphatidylglycerol dioctadecanoyl ⇌ Glycerol + Stearoylcardiolipin (B. subtilis) in the cytosol. stearoyl-cardiolipin synthase, no gene assigned.
- 2 Diisoheptadecanoylphosphatidylglycerol ⇌ Glycerol + Isoheptadecanoylcardiolipin (B. subtilis) in the cytosol. isoheptadecanoyl-cardiolipin synthase, no gene assigned.
- 2 Dianteisoheptadecanoylphosphatidylglycerol ⇌ Glycerol + Anteisoheptadecanoylcardiolipin (B. subtilis) in the cytosol. anteisoheptadecanoyl-cardiolipin synthase, no gene assigned.
- 2 Diisopentadecanoylphosphatidylglycerol ⇌ Glycerol + Isopentadecanoylcardiolipin (B. subtilis) in the cytosol. isopentadecanoyl-cardiolipin synthase, no gene assigned.
- ATP + Adenosyl cobinamide → H+ + ADP + Adenosyl cobinamide phosphate in the cytosol. Adenosyl cobinamide kinase (EC 2.7.1.156), no gene assigned.
- GTP + Adenosyl cobinamide phosphate ⇌ PPi + Adenosylcobinamide-GDP in the cytosol. Adenosyl cobinamide phosphate guanyltransferase (EC 2.7.7.62), no gene assigned.
- alpha-Ribazole + Adenosylcobinamide-GDP ⇌ H+ + GMP + Calomide in the cytosol. Adenosylcobalamin 5'-phosphate synthase (EC 2.7.8.26), no gene assigned.
- CoA + apo-ACP ⇌ H+ + Adenosine 3-5-bisphosphate + ACP in the cytosol. CoA:apo-[acyl-carrier-protein] pantetheinephosphotransferase (EC 2.7.8.7), no gene assigned.
- H2O + Adenosine 3-5-bisphosphate → Phosphate + AMP in the cytosol. Adenosine 3',5'-bisphosphate 3'-phosphohydrolase (EC 3.1.3.7), no gene assigned.
- ATP + ACP + ddca → PPi + H+ + AMP + Dodecanoyl-ACP in the cytosol. laurate-[acyl-carrier-protein] ligase (EC 6.2.1.20), no gene assigned.
- Undecaprenyl-diphospho-N-acetylmuramoyl--N-acetylglucosamine-L-ala-D-glu-meso-2-6-diaminopimeloyl-D-ala-D-ala + Peptidoglycan polymer (n-1 subunits) ⇌ Bactoprenyl diphosphate + Peptidoglycan polymer (n subunits) in the cytosol. Peptidoglycan subunit synthesis, no gene assigned.
- L-threo-3-Methylaspartate ⇌ L-Glutamate in the cytosol. L-threo-3-Methylaspartate carboxy-aminomethylmutase (EC 5.4.99.1), no gene assigned.
- 2-Oxoglutarate + L-Lysine ⇌ L-Glutamate + 2-Aminoadipate 6-semialdehyde in the cytosol. L-Lysine:2-oxoglutarate 6-aminotransferase (EC 2.6.1.36), no gene assigned.
- ATP + L-Glutamate + L-Cysteine → Phosphate + H+ + ADP + gamma-Glutamylcysteine in the cytosol. L-Glutamate:L-cysteine gamma-ligase (ADP-forming) (EC 6.3.2.2), no gene assigned.
- ATP + Glycine + gamma-Glutamylcysteine → Phosphate + H+ + ADP + GSH in the cytosol. gamma-L-Glutamyl-L-cysteine:glycine ligase (ADP-forming) (EC 6.3.2.3), no gene assigned.
- 2-Oxoglutarate + beta-Alanine ⇌ L-Glutamate + 3-Oxopropanoate in the cytosol. beta-alanine:2-oxoglutarate aminotransferase (EC 2.6.1.19), no gene assigned.
- 2-Oxoglutarate + L-threo-3-Methylaspartate ⇌ L-Glutamate + Methyloxaloacetate in the cytosol. rxn02976, no gene assigned.
- L-Glutamate [extracellular space] + Na+ [extracellular space] ⇌ L-Glutamate [cytosol] + Na+ [cytosol]. Na+/glutamate symport, no gene assigned.
- 2-Oxoglutarate + GABA ⇌ L-Glutamate + 4-Oxobutanoate in the cytosol. 4-Aminobutanoate:2-oxoglutarate aminotransferase (EC 2.6.1.19), no gene assigned.
- L-Glutamine + 6-O-phosphonato-beta-D-fructofuranose ⇌ L-Glutamate + D-Glucosamine phosphate in the cytosol. L-glutamine:D-fructose-6-phosphate isomerase (deaminating) (EC 2.6.1.16, 5.3.1.19), no gene assigned.
- L-Glutamate + Prephenate ⇌ 2-Oxoglutarate + Pretyrosine in the cytosol. glutamate-prephenate aminotransferase (EC 2.6.1.79), no gene assigned.
- 2-Oxoglutarate + Taurine → L-Glutamate + Sulfoacetaldehyde in the cytosol. Taurine:2-oxoglutarate aminotransferase (EC 2.6.1.55), no gene assigned.
- Pyruvate + Taurine ⇌ L-Alanine + Sulfoacetaldehyde in the cytosol. taurine:pyruvate aminotransferase (EC 2.6.1.77), no gene assigned.
- L-Alanine + 3-Oxopropanoate ⇌ Pyruvate + beta-Alanine in the cytosol. L-Alanine:3-oxopropanoate aminotransferase (EC 2.6.1.18), no gene assigned.
- Phosphoenolpyruvate [cytosol] + L-Ascorbate [extracellular space] ⇌ Pyruvate [cytosol] + L-Ascorbate 6-phosphate [cytosol]. L-ascorbate transport via PEP:Pyr PTS (periplasm), no gene assigned.
- 2-Oxoglutarate + D-Alanine ⇌ Pyruvate + D-Glutamate in the cytosol. D-Alanine:2-oxoglutarate aminotransferase (EC 2.6.1.21, 2.6.1.10), no gene assigned.
- L-Citramalyl-CoA ⇌ H+ + Pyruvate + Acetyl-CoA in the cytosol. (3S)-citramalyl-CoA pyruvate-lyase (acetyl-CoA-forming) (EC 4.1.3.25), no gene assigned.
- Pyruvate + 2-Hydroxyethyl-ThPP ⇌ ALCTT + TPP in the cytosol. 2-Acetolactate pyruvate-lyase (carboxylating) (EC 2.2.1.6, 4.1.3.18), no gene assigned.
- TPP + D-Xylulose5-phosphate ⇌ Glyceraldehyde3-phosphate + 2-(1,2-Dihydroxyethyl)-TPP in the cytosol. D-xylulose-5-phosphate:thiamin diphosphate glycolaldehydetransferase (EC 2.2.1.1), no gene assigned.
- Glyceraldehyde3-phosphate + Sedoheptulose7-phosphate ⇌ ribose-5-phosphate + D-Xylulose5-phosphate in the cytosol. Sedoheptulose-7-phosphate:D-glyceraldehyde-3-phosphate glycolaldehyde transferase (EC 2.2.1.1), no gene assigned.
- ribose-5-phosphate ⇌ D-Ribulose5-phosphate in the cytosol. D-ribose-5-phosphate aldose-ketose-isomerase (EC 5.3.1.6), no gene assigned.
- alpha-D-Ribose 5-phosphate ⇌ D-Ribulose5-phosphate in the cytosol. D-ribose-5-phosphate aldose-ketose-isomerase (EC 5.3.1.6), no gene assigned.
- TPP + Sedoheptulose7-phosphate ⇌ ribose-5-phosphate + 2-(1,2-Dihydroxyethyl)-TPP in the cytosol. D-Sedoheptulose-7-phosphate:thiamin diphosphate glycolaldehydetransferase (EC 2.2.1.1), no gene assigned.
- ATP + ribose-5-phosphate → H+ + AMP + PRPP in the cytosol. 5-phosphoribose pyrophosphorylase (EC 2.7.6.1), no gene assigned.
- H+ + PRPP + Quinolinate → PPi + CO2 + Nicotinate ribonucleotide in the cytosol. Nicotinate-nucleotide:pyrophosphate phosphoribosyltransferase (carboxylating) (EC 2.4.2.19), no gene assigned.
- PRPP + Guanine → PPi + H+ + GMP in the cytosol. diphosphate 5-phospho-alpha-D-ribosyltransferase (EC 2.4.2.8), no gene assigned.
- TPP + Sedoheptulose7-phosphate ⇌ alpha-D-Ribose 5-phosphate + 2-(1,2-Dihydroxyethyl)-TPP in the cytosol. D-Sedoheptulose-7-phosphate:thiamin diphosphate glycolaldehydetransferase (EC 2.2.1.1), no gene assigned.
- Glyceraldehyde3-phosphate + Sedoheptulose7-phosphate ⇌ D-Xylulose5-phosphate + alpha-D-Ribose 5-phosphate in the cytosol. Sedoheptulose-7-phosphate:D-glyceraldehyde-3-phosphate glycolaldehyde transferase (EC 2.2.1.1), no gene assigned.
- Glyceraldehyde3-phosphate + 6-O-phosphonato-beta-D-fructofuranose ⇌ D-Xylulose5-phosphate + D-Erythrose4-phosphate in the cytosol. beta-D-Fructose 6-phosphate:D-glyceraldehyde-3-phosphate glycolaldehyde transferase (EC 2.2.1.1), no gene assigned.
- D-Xylulose5-phosphate + D-Erythrose4-phosphate ⇌ Glyceraldehyde3-phosphate + 6-O-phosphonato-beta-D-fructofuranose in the cytosol. D-Fructose 6-phosphate:D-glyceraldehyde-3-phosphate glycolaldehyde transferase (EC 2.2.1.1), no gene assigned.
- D-fructose-6-phosphate ⇌ Glycerone + Glyceraldehyde3-phosphate in the cytosol. fructose 6-phosphate aldolase, no gene assigned.
- Glycerone-phosphate + Glyceraldehyde3-phosphate ⇌ D-fructose-1,6-bisphosphate in the cytosol. fructose-bisphosphate aldolase, putative (EC 4.1.2.13, 4.1.2.7), no gene assigned.
- NAD + D-mannitol-1-phosphate ⇌ H+ + NADH + 6-O-phosphonato-beta-D-fructofuranose in the cytosol. D-Mannitol-1-phosphate:NAD+ 5-oxidoreductase (EC 1.1.1.140), no gene assigned.
- Glycerone-phosphate + D-Erythrose4-phosphate ⇌ Sedoheptulose 1,7-bisphosphate in the cytosol. SEDOBISALDOL-RXN (EC 4.1.2.13, 4.1.2.7), no gene assigned.
- Pyruvate + L-Valine ⇌ L-Alanine + 3-Methyl-2-oxobutanoate in the cytosol. L-Valine:pyruvate aminotransferase (EC 2.6.1.66), no gene assigned.
- L-Alanine [extracellular space] ⇌ L-Alanine [cytosol]. L-alanine transport in via proton symport, no gene assigned.
- 2 H+ + 2 Reducedferredoxin + CoA + Pyruvate → CO2 + Acetyl-CoA + 2 Oxidizedferredoxin in the cytosol. pyruvate:ferredoxin 2-oxidoreductase (CoA-acetylating) (EC 1.2.7.-, 1.2.7.1), no gene assigned.
- Acetyl-CoA + Propionyl-CoA ⇌ CoA + 2-Methylacetoacetyl-CoA in the cytosol. acetyl-CoA:propanoyl-CoA 2-C-acetyltransferase (EC 2.3.1.16), no gene assigned.
- NAD + 3-Hydroxy-2-methyl-butyryl-CoA ⇌ 2 H+ + NADH + 2-Methylacetoacetyl-CoA in the cytosol. 3-hydroxy-2-methylbutyryl-CoA-dehydrogenase (EC 1.1.1.178), no gene assigned.
- 23 H+ + 16 NADPH + Acetyl-CoA + 8 Malonyl-CoA → 7 H2O + 8 CO2 + 16 NADP + 9 CoA + ocdca in the cytosol. b-ketoacyl synthetase (octadecanoate), no gene assigned.
- Acetate + Butyryl-CoA ⇌ Acetyl-CoA + Butyrate in the cytosol. Butanoyl-CoA:acetate CoA-transferase (EC 2.8.3.1, 2.8.3.8), no gene assigned.
- H+ [extracellular space] + Butyrate [extracellular space] ⇌ H+ [cytosol] + Butyrate [cytosol]. Butyrate transport via proton symport, reversible, no gene assigned.
- CoA + 2-Oxobutyrate + 2 Oxidizedferredoxin → H+ + CO2 + Propionyl-CoA + 2 Reducedferredoxin in the cytosol. 2-oxobutanoate:ferredoxin 2-oxidoreductase (CoA-propionylating) (EC 1.2.7.7), no gene assigned.
- ATP + Propionyl-CoA + CO2 + H2O → D-methylmalonyl-CoA + ADP + Phosphate + 2 H+ in the cytosol. Propanoyl-CoA:carbon-dioxide ligase (ADP-forming) (EC 6.4.1.3), no gene assigned.
- L-methylmalonyl-CoA ⇌ D-methylmalonyl-CoA in the cytosol. Methylmalonyl-CoA epimerase (EC 5.1.99.1), no gene assigned.
- H+ [cytosol] + NAD [cytosol] + 2 Na+ [cytosol] + 2 Reducedferredoxin [cytosol] → NADH [cytosol] + 2 Na+ [extracellular space] + 2 Oxidizedferredoxin [cytosol]. Na(+)-translocating ferredoxin:NAD(+) oxidoreductase complex, no gene assigned.
- H+ + CO2 + Succinyl-CoA + 2 Reducedferredoxin ⇌ 2-Oxoglutarate + CoA + 2 Oxidizedferredoxin in the cytosol. 2-oxoglutarate synthase (EC 1.2.7.3, 1.2.7.9), no gene assigned.
- 2 S-Adenosyl-L-methionine + 2 Reducedferredoxin + S + Dethiobiotin → 2 L-Methionine + BIOT + 2 Oxidizedferredoxin + 2 5'-Deoxyadenosine in the cytosol. Dethiobiotin:sulfur sulfurtransferase (EC 2.8.1.6), no gene assigned.
- L-Methionine [extracellular space] ⇌ L-Methionine [cytosol]. L-methionine reversible transport via proton symport, no gene assigned.
- Oxaloacetate + ADP + Phosphate + 2 H+ ⇌ ATP + Pyruvate + CO2 + H2O in the cytosol. Pyruvate:carbon-dioxide ligase (ADP-forming) (EC 6.4.1.1), no gene assigned.
- H2O + PAN ⇌ beta-Alanine + Pantoate in the cytosol. Pantothenate amidohydrolase (EC 3.5.1.22), no gene assigned.
- NADP + Pantoate ⇌ H+ + NADPH + 2-Dehydropantoate in the cytosol. (R)-Pantoate:NADP+ 2-oxidoreductase (EC 1.1.1.169), no gene assigned.
- NAD + Pretyrosine → CO2 + NADH + L-Tyrosine in the cytosol. L-arogenate:NAD+ oxidoreductase (EC 1.3.1.43), no gene assigned.
- L-Tyrosine [extracellular space] ⇌ L-Tyrosine [cytosol]. TYRt6 (EC 2.A.3.1.-), no gene assigned.
- D-Glucosamine1-phosphate ⇌ D-Glucosamine phosphate in the cytosol. D-Glucosamine 1-phosphate 1,6-phosphomutase (EC 5.4.2.10), no gene assigned.
- D-Glucosamine phosphate ⇌ D-Glucosamine1-phosphate in the cytosol. Phosphoglucosamine mutase (EC 5.4.2.10), no gene assigned.
- H2O + D-Glucosamine1-phosphate ⇌ NH3 + D-fructose-6-phosphate in the cytosol. Glucosamine-6-phosphate deaminase, no gene assigned.
- NAD + Sorbitol 6-phosphate ⇌ H+ + NADH + D-fructose-6-phosphate in the cytosol. D-sorbitol-6-phosphate:NAD 2-oxidoreductase (EC 1.1.1.140), no gene assigned.
- H2O + NADP + 4-Oxobutanoate → 2 H+ + NADPH + Succinate in the cytosol. Succinate-semialdehyde:NADP+ oxidoreductase (EC 1.2.1.16), no gene assigned.
- L-Malate + Succinyl-CoA ⇌ Succinate + Malyl-CoA in the cytosol. succinyl-CoA:malate CoA-transferase (EC 2.8.3.22), no gene assigned.
- Fumarate + FADH2 ⇌ H+ + FAD + Succinate in the cytosol. fumarate reductase, cytosolic/mitochondrial, no gene assigned.
- L-Cysteine + O-Succinyl-L-homoserine ⇌ H+ + Succinate + Cystathionine in the cytosol. O-succinylhomoserine (thiol)-lyase (EC 2.5.1.48), no gene assigned.
- Q + Succinate ⇌ QH2 + Fumarate in the cytosol. Succinate:ubiquinone oxidoreductase (EC 1.3.5.1), no gene assigned.
- H+ [extracellular space] + Fumarate [periplasm] ⇌ H+ [cytosol] + Fumarate [cytosol]. transport of fumarate [extraorganism-cytosol](secondary symport), encoded by contig_4_1224706_1223435.
- 3 Fumarate + ProtoporphyrinogenIX → 3 Succinate + Protoporphyrin in the cytosol. protoporphyrinogen oxidase (anaerobic) (EC 1.3.3.4), no gene assigned.
- Quinone + Succinate ⇌ Hydroquinone + Fumarate in the cytosol. succinate:quinone oxidoreductase, no gene assigned.
- Fe2+ + Protoporphyrin ⇌ 2 H+ + Heme in the cytosol. protoheme ferro-lyase (protoporphyrin-forming) (EC 4.99.1.1), no gene assigned.
- H2O [cytosol] + ATP [cytosol] + Heme [cytosol] ⇌ Phosphate [cytosol] + H+ [cytosol] + ADP [cytosol] + Heme [extracellular space]. heme-transporting ATPase (EC 3.6.3.41), encoded by contig_2_320578_319097 or contig_4_1289864_1288257.
- H2O [cytosol] + ATP [cytosol] + Heme [extracellular space] → Phosphate [cytosol] + H+ [cytosol] + ADP [cytosol] + Heme [cytosol]. Heme transport via ABC system, encoded by contig_2_320578_319097 or contig_4_1289864_1288257.
- L-Serine + Homocysteine ⇌ H2O + Cystathionine in the cytosol. L-Serine hydro-lyase (adding homocysteine) (EC 4.2.1.22, 4.2.1.21), no gene assigned.
- NADP + CoA + 3-Oxopropanoate ⇌ H+ + NADPH + Malonyl-CoA in the cytosol. 3-oxopropanoate:NADP+ oxidoreductase (CoA-malonylating) (EC 1.2.1.18), no gene assigned.
- 17 H+ + 12 NADPH + 6 Malonyl-CoA + Isovaleryl-CoA → 5 H2O + 6 CO2 + 12 NADP + 7 CoA + fa11 in the cytosol. b-ketoacyl synthetase (Iso-C17:0), no gene assigned.
- 17 H+ + 12 NADPH + 6 Malonyl-CoA + 2-Methylbutyryl-CoA → 5 H2O + 6 CO2 + 12 NADP + 7 CoA + fa12 in the cytosol. b-ketoacyl synthetase (Anteiso-C17:0), no gene assigned.
- 3 H+ + 2 NADPH + Malonyl-CoA + Palmitate → H2O + CO2 + 2 NADP + CoA + ocdca in the cytosol. fatty acid synthase (n-C18:0), no gene assigned.
- H2O + NAD + 2-Aminoadipate 6-semialdehyde ⇌ 2 H+ + NADH + L-2-Aminoadipate in the cytosol. L-2-Aminoadipate-6-semialdehyde:NAD+ 6-oxidoreductase (EC 1.2.1.31), no gene assigned.
- H2O [cytosol] + ATP [cytosol] + L-Lysine [extracellular space] → Phosphate [cytosol] + H+ [cytosol] + ADP [cytosol] + L-Lysine [cytosol]. ATP phosphohydrolase (polar-amino-acid-importing) (EC 3.6.3.21), encoded by contig_3_159372_158644 or contig_3_325320_324613 or contig_3_260589_259030.
- L-Lysine [extracellular space] + H+ [cytosol] ⇌ H+ [extracellular space] + L-Lysine [cytosol]. Lysine transporter, no gene assigned.
- H2O [cytosol] + ATP [cytosol] + L-Aspartate [extracellular space] → Phosphate [cytosol] + H+ [cytosol] + ADP [cytosol] + L-Aspartate [cytosol]. ATP phosphohydrolase (polar-amino-acid-importing) (EC 3.6.3.21), encoded by contig_3_325320_324613 or contig_3_159372_158644.
- NH3 + ATP + L-Aspartate → Phosphate + H+ + ADP + L-Asparagine in the cytosol. L-Aspartate:ammonia ligase (ADP-forming) (EC 6.3.1.4), no gene assigned.
- FAD + L-Aspartate + Glycerone-phosphate → 2 H2O + Phosphate + FADH2 + Quinolinate in the cytosol. L-aspartate oxidase, no gene assigned.
- L-Aspartate [extracellular space] + H+ [extracellular space] ⇌ H+ [cytosol] + L-Aspartate [cytosol]. Aspartate-H+ symport, no gene assigned.
- H2O [cytosol] + ATP [cytosol] + L-Arginine [extracellular space] → Phosphate [cytosol] + H+ [cytosol] + ADP [cytosol] + L-Arginine [cytosol]. ATP phosphohydrolase (polar-amino-acid-importing) (EC 3.6.3.21, 3.A.1.3.-), encoded by contig_3_325320_324613 or contig_3_260589_259030 or contig_3_159372_158644.
- L-Arginine [extracellular space] + H+ [extracellular space] ⇌ H+ [cytosol] + L-Arginine [cytosol]. Arginine symporter, no gene assigned.
- H2O [cytosol] + ATP [cytosol] + L-Glutamine [extracellular space] → Phosphate [cytosol] + H+ [cytosol] + ADP [cytosol] + L-Glutamine [cytosol]. ATP phosphohydrolase (polar-amino-acid-importing) (EC 3.6.3.21, 7.4.2.1), encoded by contig_3_325320_324613 or contig_3_159372_158644.
- L-Glutamine [extracellular space] ⇌ L-Glutamine [cytosol]. L-glutamine reversible transport via proton symport, no gene assigned.
- H2O [cytosol] + ATP [cytosol] + Ornithine [extracellular space] → Phosphate [cytosol] + H+ [cytosol] + ADP [cytosol] + Ornithine [cytosol]. ornithine transport via ABC system (EC 3.6.3.21), encoded by contig_3_325320_324613 or contig_3_159372_158644.
- H+ + Ornithine → CO2 + Putrescine in the cytosol. L-ornithine carboxy-lyase (putrescine-forming) (EC 4.1.1.17), no gene assigned.
- H+ + NADPH + Putrescine + L-Aspartate4-semialdehyde ⇌ H2O + NADP + (2S)-2-amino-5-[(3-aminopropyl)amino]pentanoate in the cytosol. carboxyspermidine:NADP+ oxidoreductase (EC 1.5.1.-, 1.5.1.43), no gene assigned.
- H+ + (2S)-2-amino-5-[(3-aminopropyl)amino]pentanoate → CO2 + Spermidine in the cytosol. carboxyspermidine carboxy-lyase (spermidine-forming) (EC 4.1.1.-, 4.1.1.96), no gene assigned.
- Spermidine [cytosol] + H+ [extracellular space] → H+ [cytosol] + Spermidine [extracellular space]. spermidine transport in via proton antiport, no gene assigned.
- Putrescine [cytosol] + 2 H+ [extracellular space] → 2 H+ [cytosol] + Putrescine [extracellular space]. putrescine transport in via proton antiport, irreversible, no gene assigned.
- H2O [cytosol] + ATP [cytosol] + Choline [extracellular space] → Phosphate [cytosol] + H+ [cytosol] + ADP [cytosol] + Choline [cytosol]. choline transport via ABC system, encoded by contig_4_958521_957340 or contig_4_956299_955538.
- H2O [cytosol] + ATP [cytosol] + L-Leucine [extracellular space] → Phosphate [cytosol] + H+ [cytosol] + ADP [cytosol] + L-Leucine [cytosol]. nonpolar-amino-acid-transporting ATPase (EC 3.6.3.22), encoded by contig_4_977011_977763 or contig_4_982478_981777.
- L-Leucine [extracellular space] + Na+ [extracellular space] ⇌ L-Leucine [cytosol] + Na+ [cytosol]. L-leucine transport in via sodium symport, no gene assigned.
- H2O [cytosol] + ATP [cytosol] + Galactose [extracellular space] → Phosphate [cytosol] + H+ [cytosol] + ADP [cytosol] + Galactose [cytosol]. D-galactose transport via ABC system, encoded by contig_4_962521_960914.
- H2O [cytosol] + ATP [cytosol] + L-Histidine [extracellular space] → Phosphate [cytosol] + H+ [cytosol] + ADP [cytosol] + L-Histidine [cytosol]. ATP phosphohydrolase (polar-amino-acid-importing) (EC 3.6.3.21), encoded by contig_3_159372_158644 or contig_3_325320_324613 or contig_3_260589_259030 or contig_4_958527_957358.
- L-Histidine [extracellular space] ⇌ L-Histidine [cytosol]. HISt2, no gene assigned.
- H2O [cytosol] + ATP [cytosol] + L-Proline [extracellular space] → Phosphate [cytosol] + H+ [cytosol] + ADP [cytosol] + L-Proline [cytosol]. nonpolar-amino-acid-transporting ATPase (EC 3.6.3.22), encoded by contig_3_159372_158644 or contig_3_325326_324616 or contig_4_958527_957358.
- L-Proline [extracellular space] + Na+ [extracellular space] ⇌ L-Proline [cytosol] + Na+ [cytosol]. Na+/Proline-L symporter, no gene assigned.
- H2O [cytosol] + ATP [cytosol] + Xylose [extracellular space] → Phosphate [cytosol] + H+ [cytosol] + ADP [cytosol] + Xylose [cytosol]. D-xylose transport via ABC system, encoded by contig_4_962521_960914 or contig_4_1206561_1205302.
- NADP + Xylitol ⇌ H+ + NADPH + Xylose in the cytosol. Xylitol:NADP+ oxidoreductase (EC 1.1.1.21, 1.1.1.139), no gene assigned.
- Xylose [extracellular space] ⇌ Xylose [cytosol]. D-xylose transport in via proton symport, no gene assigned.
- H2O [cytosol] + ATP [cytosol] + L-Valine [extracellular space] → Phosphate [cytosol] + H+ [cytosol] + ADP [cytosol] + L-Valine [cytosol]. nonpolar-amino-acid-transporting ATPase (EC 3.6.3.22), encoded by contig_3_159372_158644 or contig_3_325323_324613 or contig_4_977011_977763 or contig_4_982478_981777.
- L-Valine [extracellular space] + Na+ [extracellular space] ⇌ L-Valine [cytosol] + Na+ [cytosol]. L-valine transport in via sodium symport, no gene assigned.
- H2O [cytosol] + ATP [cytosol] + L-Threonine [extracellular space] → Phosphate [cytosol] + H+ [cytosol] + ADP [cytosol] + L-Threonine [cytosol]. ATP phosphohydrolase (polar-amino-acid-importing) (EC 3.6.3.21), encoded by contig_3_159372_158644 or contig_4_977011_977763.
- L-Threonine ⇌ D-Threonine in the cytosol. Threonine racemase (EC 5.1.1.6), no gene assigned.
- D-Threonine ⇌ Acetaldehyde + Glycine in the cytosol. D-threonine acetaldehyde-lyase (glycine-forming) (EC 4.1.2.42), no gene assigned.
- H+ + Glycine + Succinyl-CoA → CO2 + 5-Aminolevulinate + CoA in the cytosol. Succinyl-CoA:glycine C-succinyl-transferase(decarboxylating) (EC 2.3.1.37), no gene assigned.
- NAD + Glycine + Tetrahydrofolate → CO2 + NH3 + NADH + 5-10-Methylenetetrahydrofolate in the cytosol. glycine synthase (EC 1.4.4.2), no gene assigned.
- L-Serine + Tetrahydrofolate ⇌ H2O + Glycine + 5-10-Methylenetetrahydrofolate in the cytosol. threonine aldolase (EC 2.1.2.1), no gene assigned.
- NAD + 5-10-Methylenetetrahydrofolate ⇌ NADH + 5-10-Methenyltetrahydrofolate in the cytosol. 5,10-methylenetetrahydrofolate:NAD+ oxidoreductase (EC 1.5.1.15), no gene assigned.
- NADPH + 5-10-Methenyltetrahydrofolate ⇌ NADP + 5-10-Methylenetetrahydrofolate in the cytosol. Methylenetetrahydrofolate dehydrogenase (NADP+) (EC 1.5.1.5), no gene assigned.
- H+ + NADPH + 5-10-Methylenetetrahydrofolate → NADP + 5-Methyltetrahydrofolate in the cytosol. 5,10-methylenetetrahydrofolate reductase (FADH)-(NADP) (EC 1.5.1.20, 1.1.1.171), no gene assigned.
- 5-Methyltetrahydrofolate + Homocysteine → L-Methionine + Tetrahydrofolate in the cytosol. 5-Methyltetrahydrofolate:L-homocysteine S-methyltransferase (EC 2.1.1.13), no gene assigned.
- NAD + Tetrahydrofolate ⇌ H+ + NADH + Dihydrofolate in the cytosol. 5,6,7,8-Tetrahydrofolate:NAD+ oxidoreductase (EC 1.5.1.3, 1.5.1.4), no gene assigned.
- 10-Formyltetrahydrofolate + GAR ⇌ H+ + Tetrahydrofolate + N-Formyl-GAR in the cytosol. rxn03005 (EC 2.1.2.2), no gene assigned.
- 10-Formyltetrahydrofolate + GAR ⇌ H+ + Tetrahydrofolate + N-Formyl-GAR in the cytosol. N2-Formyl-N1-(5-phospho-D-ribosyl)glycinamide formyltransferase (EC 2.1.2.2), no gene assigned.
- Acetaldehyde [cytosol] ⇌ Acetaldehyde [extracellular space]. acetaldehyde transport via diffusion (extracellular to periplasm), no gene assigned.
- L-Threonine [extracellular space] ⇌ L-Threonine [cytosol]. THRt2, no gene assigned.
- H2O [cytosol] + ATP [cytosol] + Nitrate [extracellular space] → Phosphate [cytosol] + H+ [cytosol] + ADP [cytosol] + Nitrate [cytosol]. nitrate-transporting ATPase (EC 3.6.3.26, 7.3.2.e), encoded by contig_4_428020_430062.
- H2O [cytosol] + ATP [cytosol] + Taurine [extracellular space] → Phosphate [cytosol] + H+ [cytosol] + ADP [cytosol] + Taurine [cytosol]. ATP phosphohydrolase (taurine-importing) (EC 3.6.3.36, 3.A.1.17.-), encoded by contig_2_994170_994829 or contig_4_700725_701657.
- Taurine [extracellular space] ⇌ Taurine [cytosol]. Taurine transport via proton symport, encoded by contig_2_410613_409468.
- H2O [cytosol] + ATP [cytosol] + L-Arabinose [extracellular space] → Phosphate [cytosol] + H+ [cytosol] + ADP [cytosol] + L-Arabinose [cytosol]. L-arabinose transport via ABC system, encoded by contig_4_962521_960914 or contig_4_1206561_1205302.
- H2O [cytosol] + ATP [cytosol] + Thiamin [extracellular space] → Phosphate [cytosol] + H+ [cytosol] + ADP [cytosol] + Thiamin [cytosol]. thiamine transport via ABC system (EC 7.6.2.p), encoded by contig_3_28148_26553.
- Thiamin [extracellular space] + H+ [cytosol] ⇌ H+ [extracellular space] + Thiamin [cytosol]. Thiamine transporter, encoded by contig_4_829659_832736.
- ATP + Thiamin → H+ + TPP + AMP in the cytosol. ATP:thiamine diphosphotransferase (EC 2.7.6.2), no gene assigned.
- H2O [cytosol] + ATP [cytosol] + L-Isoleucine [extracellular space] → Phosphate [cytosol] + H+ [cytosol] + ADP [cytosol] + L-Isoleucine [cytosol]. nonpolar-amino-acid-transporting ATPase (EC 3.6.3.22), encoded by contig_4_977011_977763 or contig_4_982478_981777.
- L-Isoleucine [extracellular space] ⇌ L-Isoleucine [cytosol]. Branched chain amino acid:H+ symporter (Isoleucine), no gene assigned.
- H2O [cytosol] + ATP [cytosol] + Carnitine [extracellular space] → Phosphate [cytosol] + H+ [cytosol] + ADP [cytosol] + Carnitine [cytosol]. Carnitine-ABC transport, encoded by contig_2_708288_709688.
- Carnitine [extracellular space] ⇌ Carnitine [cytosol]. L-carnitine outward transport (H+ antiport), encoded by contig_2_708288_709688.
- H+ [extracellular space] + Carnitine [periplasm] ⇌ H+ [cytosol] + Carnitine [cytosol]. transport of l-carnitine [extraorganism-cytosol](secondary symport), encoded by contig_2_708288_709688.
- H2O [cytosol] + ATP [cytosol] + BET [extracellular space] → Phosphate [cytosol] + H+ [cytosol] + ADP [cytosol] + BET [cytosol]. Glycine betaine transport via ABC system (EC 3.A.1.12.-), encoded by contig_4_958521_957340 or contig_4_956299_955538.
- H2O [cytosol] + ATP [cytosol] + crotonobetaine [extracellular space] → Phosphate [cytosol] + H+ [cytosol] + ADP [cytosol] + crotonobetaine [cytosol]. Crotono-betaine ABC transport, encoded by contig_2_708288_709688.